A KEGG organism pathway
Organism: Metabacillus rhizosphaerae (Prokaryotes > Bacteria > Bacilli > Metabacillus)
Projected from a reference pathway through KEGG orthologs, so not all of it need apply to this organism.

[Reaction sequence 1]
(1) alpha-D-Glucose => alpha-D-Glucose 6-phosphate. ATP + alpha-D-Glucose <=> ADP + alpha-D-Glucose 6-phosphate (R01786, EC 2.7.1.2). Catalysed by glucokinase: WCV66_05135, WCV66_12005.
(2) alpha-D-Glucose 6-phosphate <=> D-Fructose 6-phosphate (R13199, EC 5.3.1.9). Catalysed by glucose-6-phosphate isomerase: WCV66_08260.
(3) D-Fructose 6-phosphate => D-Fructose 1,6-bisphosphate. ATP + D-Fructose 6-phosphate <=> ADP + D-Fructose 1,6-bisphosphate (R00756, EC 2.7.1.11). Catalysed by 6-phosphofructokinase 1: WCV66_07445, pfkA (WCV66_10680), pfkA (WCV66_21305).
(4) D-Fructose 1,6-bisphosphate <=> Glycerone phosphate + D-Glyceraldehyde 3-phosphate (R01068, EC 4.1.2.13). Catalysed by fructose-bisphosphate aldolase, class II: WCV66_04660, WCV66_06940; fructose-bisphosphate aldolase / 2-amino-3,7-dideoxy-D-threo-hept-6-ulosonate synthase: WCV66_14355, WCV66_26125.
(5) Glycerone phosphate <=> D-Glyceraldehyde 3-phosphate. D-Glyceraldehyde 3-phosphate <=> Glycerone phosphate (R01015, EC 5.3.1.1). Catalysed by triosephosphate isomerase (TIM): tpiA (WCV66_06680).
(6) D-Glyceraldehyde 3-phosphate <=> 3-Phospho-D-glyceroyl phosphate. D-Glyceraldehyde 3-phosphate + Orthophosphate + NAD+ <=> 3-Phospho-D-glyceroyl phosphate + NADH + H+ (R01061, EC 1.2.1.12, 1.2.1.59). Catalysed by glyceraldehyde 3-phosphate dehydrogenase (phosphorylating): gap (WCV66_06670); glyceraldehyde-3-phosphate dehydrogenase (NAD(P)+) (phosphorylating): WCV66_10765. Alternatively: D-Glyceraldehyde 3-phosphate + Orthophosphate + NADP+ <=> 3-Phospho-D-glyceroyl phosphate + NADPH + H+ (R01063, EC 1.2.1.59). Catalysed by glyceraldehyde-3-phosphate dehydrogenase (NAD(P)+) (phosphorylating): WCV66_10765.
(7) 3-Phospho-D-glyceroyl phosphate <=> 3-Phospho-D-glycerate. ATP + 3-Phospho-D-glycerate <=> ADP + 3-Phospho-D-glyceroyl phosphate (R01512, EC 2.7.2.3). Catalysed by phosphoglycerate kinase: WCV66_06675.
(8) 3-Phospho-D-glycerate <=> 2-Phospho-D-glycerate. 2-Phospho-D-glycerate <=> 3-Phospho-D-glycerate (R01518, EC 5.4.2.11, 5.4.2.12). Catalysed by 2,3-bisphosphoglycerate-dependent phosphoglycerate mutase: WCV66_16620; 2,3-bisphosphoglycerate-independent phosphoglycerate mutase: gpmI (WCV66_06685).
(9) 2-Phospho-D-glycerate <=> Phosphoenolpyruvate. 2-Phospho-D-glycerate <=> Phosphoenolpyruvate + H2O (R00658, EC 4.2.1.11). Catalysed by enolase 1/2/3: eno (WCV66_06690).
(10) Phosphoenolpyruvate => Pyruvate. ATP + Pyruvate <=> ADP + Phosphoenolpyruvate (R00200, EC 2.7.1.40). Catalysed by pyruvate kinase: pyk (WCV66_10685).

[Reaction sequence 2]
(1) Acetyl-CoA + Oxaloacetate <=> Citrate. Citrate + CoA <=> Acetyl-CoA + H2O + Oxaloacetate (R00351, EC 2.3.3.5). Catalysed by 2-methylcitrate synthase: citZ (WCV66_10705).
(2) Citrate => Isocitrate. Citrate <=> cis-Aconitate + H2O (R01325, EC 4.2.1.3). Catalysed by aconitate hydratase A / 2-methylisocitrate dehydratase: acnA (WCV66_18585). Then: Isocitrate <=> cis-Aconitate + H2O (R01900, EC 4.2.1.3). Catalysed by aconitate hydratase A / 2-methylisocitrate dehydratase: acnA. Alternatively: Citrate <=> Isocitrate (R01324, EC 4.2.1.3). Catalysed by aconitate hydratase A / 2-methylisocitrate dehydratase: acnA.
(3) Isocitrate => 2-Oxoglutarate. Isocitrate + NADP+ <=> Oxalosuccinate + NADPH + H+ (R01899, EC 1.1.1.42). Catalysed by isocitrate dehydrogenase: icd (WCV66_10710). Then: Oxalosuccinate <=> 2-Oxoglutarate + CO2 (R00268, EC 1.1.1.42). Catalysed by isocitrate dehydrogenase: icd. Alternatively: Isocitrate + NADP+ <=> 2-Oxoglutarate + CO2 + NADPH + H+ (R00267, EC 1.1.1.42). Catalysed by isocitrate dehydrogenase: icd.
(4) 2-Oxoglutarate + Enzyme N6-(lipoyl)lysine => [Dihydrolipoyllysine-residue succinyltransferase] S-succinyldihydrolipoyllysine. 2-Oxoglutarate + Thiamin diphosphate <=> 3-Carboxy-1-hydroxypropyl-ThPP + CO2 (R00621, EC 1.2.4.2). Catalysed by 2-oxoglutarate dehydrogenase E1 component: sucA (WCV66_14240). Then: 3-Carboxy-1-hydroxypropyl-ThPP + Enzyme N6-(lipoyl)lysine <=> [Dihydrolipoyllysine-residue succinyltransferase] S-succinyldihydrolipoyllysine + Thiamin diphosphate (R03316, EC 1.2.4.2). Catalysed by 2-oxoglutarate dehydrogenase E1 component: sucA. Alternatively: 2-Oxoglutarate + Enzyme N6-(lipoyl)lysine <=> [Dihydrolipoyllysine-residue succinyltransferase] S-succinyldihydrolipoyllysine + CO2 (R01700, EC 1.2.4.2). Catalysed by 2-oxoglutarate dehydrogenase E1 component: sucA.
(5) [Dihydrolipoyllysine-residue succinyltransferase] S-succinyldihydrolipoyllysine => Succinyl-CoA + Enzyme N6-(dihydrolipoyl)lysine. Succinyl-CoA + Enzyme N6-(dihydrolipoyl)lysine <=> CoA + [Dihydrolipoyllysine-residue succinyltransferase] S-succinyldihydrolipoyllysine (R02570, EC 2.3.1.61). Catalysed by 2-oxoglutarate dehydrogenase E2 component (dihydrolipoamide succinyltransferase): odhB (WCV66_14245).
(6) Enzyme N6-(dihydrolipoyl)lysine => Enzyme N6-(lipoyl)lysine. Enzyme N6-(dihydrolipoyl)lysine + NAD+ <=> Enzyme N6-(lipoyl)lysine + NADH + H+ (R07618, EC 1.8.1.4). Catalysed by dihydrolipoyl dehydrogenase: lpdA (WCV66_12725), lpdA (WCV66_20645).
  Alternative to steps 4-5: 2-Oxoglutarate <=> Succinyl-CoA. 2 Reduced ferredoxin + Succinyl-CoA + CO2 + 2 H+ <=> 2 Oxidized ferredoxin + 2-Oxoglutarate + CoA (R01197, EC 1.2.7.11, 1.2.7.3). Catalysed by 2-oxoglutarate/2-oxoacid ferredoxin oxidoreductase subunit alpha: WCV66_19415; 2-oxoglutarate/2-oxoacid ferredoxin oxidoreductase subunit beta: WCV66_19410.
(7) Succinyl-CoA <=> Succinate. ATP + Succinate + CoA <=> ADP + Orthophosphate + Succinyl-CoA (R00405, EC 6.2.1.5). Catalysed by succinyl-CoA synthetase alpha subunit: sucD (WCV66_19875); succinyl-CoA synthetase beta subunit: sucC (WCV66_19880).
(8) Succinate <=> Fumarate. Quinone + Succinate <=> Hydroquinone + Fumarate (R02164, EC 1.3.5.1). Catalysed by succinate dehydrogenase flavoprotein subunit: sdhA (WCV66_10945); succinate dehydrogenase iron-sulfur subunit: sdhB (WCV66_10950); succinate dehydrogenase cytochrome b subunit: WCV66_10940.
(9) Fumarate <=> (S)-Malate. (S)-Malate <=> Fumarate + H2O (R01082, EC 4.2.1.2). Catalysed by fumarate hydratase, class I: WCV66_00845; fumarate hydratase, class II: fumC (WCV66_07535).
(10) (S)-Malate => Oxaloacetate. (S)-Malate + NAD+ <=> Oxaloacetate + NADH + H+ (R00342, EC 1.1.1.37). Catalysed by malate dehydrogenase: mdh (WCV66_10715). Alternatively: (S)-Malate + Quinone <=> Oxaloacetate + Hydroquinone (R00361, EC 1.1.5.4). Catalysed by malate dehydrogenase (quinone): WCV66_18225.

[Reaction sequence 3]
(1) beta-D-Glucose 6-phosphate => D-Glucono-1,5-lactone 6-phosphate. beta-D-Glucose 6-phosphate + NADP+ <=> D-Glucono-1,5-lactone 6-phosphate + NADPH + H+ (R02736, EC 1.1.1.363, 1.1.1.49). Catalysed by glucose-6-phosphate 1-dehydrogenase: zwf (WCV66_12845), zwf (WCV66_15425). Alternatively: beta-D-Glucose 6-phosphate + NAD+ <=> D-Glucono-1,5-lactone 6-phosphate + NADH + H+ (R10907, EC 1.1.1.363). Catalysed by glucose-6-phosphate 1-dehydrogenase: zwf.
(2) D-Glucono-1,5-lactone 6-phosphate => 6-Phospho-D-gluconate. D-Glucono-1,5-lactone 6-phosphate + H2O <=> 6-Phospho-D-gluconate (R02035, EC 3.1.1.31). Catalysed by 6-phosphogluconolactonase: WCV66_22155.
(3) 6-Phospho-D-gluconate => D-Ribulose 5-phosphate. 6-Phospho-D-gluconate + NADP+ <=> D-Ribulose 5-phosphate + CO2 + NADPH + H+ (R01528, EC 1.1.1.44). Catalysed by 6-phosphogluconate dehydrogenase: gnd (WCV66_03775), gndA (WCV66_12840), gnd (WCV66_15430). Alternatively: 6-Phospho-D-gluconate + NAD+ <=> D-Ribulose 5-phosphate + CO2 + NADH + H+ (R10221, EC 1.1.1.343). Catalysed by 6-phosphogluconate dehydrogenase: gnd, gndA.

[Reaction sequence 4]
(1) D-Ribulose 5-phosphate + Formaldehyde <=> D-arabino-Hex-3-ulose 6-phosphate (R05338, EC 4.1.2.43). Catalysed by 3-hexulose-6-phosphate synthase: hxlA (WCV66_08570), hxlA (WCV66_22650).
(2) D-arabino-Hex-3-ulose 6-phosphate <=> D-Fructose 6-phosphate (R05339, EC 5.3.1.27). Catalysed by 6-phospho-3-hexuloisomerase: hxlB (WCV66_08555), hxlB (WCV66_08565), hxlB (WCV66_22645).
(3) D-Fructose 6-phosphate => D-Fructose 1,6-bisphosphate. Reaction R00756 (WCV66_07445, pfkA), as in step 3 of reaction sequence 1.
(4) D-Fructose 1,6-bisphosphate <=> D-Glyceraldehyde 3-phosphate. Reaction R01068 (WCV66_04660, WCV66_06940, WCV66_14355, WCV66_26125), as in step 4 of reaction sequence 1.

[Reaction sequence 5]
(1) Acetyl-CoA + Oxaloacetate <=> Citrate. Reaction R00351 (citZ), as in step 1 of reaction sequence 2.
(2) Citrate => cis-Aconitate. Reaction R01325 (acnA), as in step 2 of reaction sequence 2.
(3) cis-Aconitate => Isocitrate. Reaction R01900 (acnA), as in step 2 of reaction sequence 2.
(4) Isocitrate => Glyoxylate. Isocitrate <=> Succinate + Glyoxylate (R00479, EC 4.1.3.1). Catalysed by isocitrate/methylisocitrate lyase: aceA (WCV66_26250).
(5) Acetyl-CoA + Glyoxylate <=> (S)-Malate. (S)-Malate + CoA <=> Acetyl-CoA + H2O + Glyoxylate (R00472, EC 2.3.3.9). Catalysed by malate synthase: aceB (WCV66_26255).
(6) (S)-Malate <=> Oxaloacetate. Reaction R00342 (mdh), as in step 10 of reaction sequence 2.

[Reaction sequence 6]
(1) Glycine + Lipoylprotein <=> [Protein]-S8-aminomethyldihydrolipoyllysine + CO2 (R03425, EC 1.4.4.2). Catalysed by glycine cleavage system P protein (glycine dehydrogenase) subunit 1: gcvPA (WCV66_12355); glycine cleavage system P protein (glycine dehydrogenase) subunit 2: gcvPB (WCV66_12360).
(2) [Protein]-S8-aminomethyldihydrolipoyllysine + Tetrahydrofolate <=> Dihydrolipoylprotein + 5,10-Methylenetetrahydrofolate + Ammonia (R04125, EC 2.1.2.10). Catalysed by glycine cleavage system T protein (aminomethyltransferase): gcvT (WCV66_12350).
(3) Dihydrolipoylprotein => Lipoylprotein. Dihydrolipoylprotein + NAD+ <=> Lipoylprotein + NADH + H+ (R03815, EC 1.8.1.4). Catalysed by dihydrolipoyl dehydrogenase: lpdA.
(4) From the substrate of step 2: Glycine + Tetrahydrofolate => Ammonia + 5,10-Methylenetetrahydrofolate. Glycine + Tetrahydrofolate + NAD+ <=> 5,10-Methylenetetrahydrofolate + Ammonia + CO2 + NADH + H+ (R01221, EC 1.4.1.27). Catalysed by glycine cleavage system P protein (glycine dehydrogenase) subunit 1: gcvPA; glycine cleavage system P protein (glycine dehydrogenase) subunit 2: gcvPB; dihydrolipoyl dehydrogenase: lpdA; glycine cleavage system T protein (aminomethyltransferase): gcvT; glycine cleavage system H protein: gcvH (WCV66_07715).

[Reaction sequence 7]
(1) 3-Phospho-D-glycerate => 3-Phosphonooxypyruvate. 3-Phospho-D-glycerate + NAD+ <=> 3-Phosphonooxypyruvate + NADH + H+ (R01513, EC 1.1.1.95). Catalysed by D-3-phosphoglycerate dehydrogenase / 2-oxoglutarate reductase: serA (WCV66_13195), WCV66_15820, WCV66_15920, WCV66_18255.
(2) 3-Phosphonooxypyruvate => O-Phospho-L-serine. O-Phospho-L-serine + 2-Oxoglutarate <=> 3-Phosphonooxypyruvate + L-Glutamate (R04173, EC 2.6.1.52). Catalysed by phosphoserine aminotransferase: serC (WCV66_26535).
(3) O-Phospho-L-serine => L-Serine. O-Phospho-L-serine + H2O <=> L-Serine + Orthophosphate (R00582, EC 3.1.3.3). Catalysed by phosphoserine phosphatase: WCV66_14805.

[Reaction sequence 8]
(1) L-Serine => O-Acetyl-L-serine. L-Serine + Acetyl-CoA <=> O-Acetyl-L-serine + CoA (R00586, EC 2.3.1.30). Catalysed by serine O-acetyltransferase: cysE (WCV66_02895).
(2) O-Acetyl-L-serine + Hydrogen sulfide => L-Cysteine. O-Acetyl-L-serine + Hydrogen sulfide <=> L-Cysteine + Acetate (R00897, EC 2.5.1.47). Catalysed by cysteine synthase: cysK (WCV66_03075).

[Reaction sequence 9]
(1) Acetyl-CoA <=> Acetyl phosphate. Acetyl-CoA + Orthophosphate <=> CoA + Acetyl phosphate (R00230, EC 2.3.1.8). Catalysed by phosphate acetyltransferase: pta (WCV66_04365).
(2) Acetyl phosphate <=> Acetate. ATP + Acetate <=> ADP + Acetyl phosphate (R00315, EC 2.7.2.1). Catalysed by acetate kinase: WCV66_10565.

[Reaction sequence 10 (genes listed for only part of it)]
(1) beta-D-Glucose 6-phosphate => D-Glucono-1,5-lactone 6-phosphate. Reaction R02736 (zwf), as in step 1 of reaction sequence 3. Alternatively: Reaction R10907 (zwf), as in step 1 of reaction sequence 3.
(2) D-Glucono-1,5-lactone 6-phosphate => 6-Phospho-D-gluconate. Reaction R02035 (WCV66_22155), as in step 2 of reaction sequence 3.
(3) 6-Phospho-D-gluconate => D-Ribulose 5-phosphate. Reaction R01528 (gnd, gndA), as in step 3 of reaction sequence 3. Alternatively: Reaction R10221 (gnd, gndA), as in step 3 of reaction sequence 3.
(4) D-Ribulose 5-phosphate <=> D-Xylulose 5-phosphate (R01529, EC 5.1.3.1). Catalysed by ribulose-phosphate 3-epimerase: rpe (WCV66_20020).
(5) From the product of step 3: D-Ribulose 5-phosphate <=> D-Ribose 5-phosphate. D-Ribose 5-phosphate <=> D-Ribulose 5-phosphate (R01056, EC 5.3.1.6). Catalysed by ribose 5-phosphate isomerase A: rpiA (WCV66_15925); ribose 5-phosphate isomerase B: rpiB (WCV66_04795), rpiB (WCV66_17100), rpiB (WCV66_23920).
(6) D-Ribose 5-phosphate + D-Xylulose 5-phosphate <=> Sedoheptulose 7-phosphate + D-Glyceraldehyde 3-phosphate. Sedoheptulose 7-phosphate + D-Glyceraldehyde 3-phosphate <=> D-Ribose 5-phosphate + D-Xylulose 5-phosphate (R01641, EC 2.2.1.1). Catalysed by transketolase: tkt (WCV66_07450), WCV66_23940, WCV66_23945.
(7) Sedoheptulose 7-phosphate + D-Glyceraldehyde 3-phosphate <=> D-Erythrose 4-phosphate + D-Fructose 6-phosphate. Reaction R08575. No gene is listed for this step.
(8) D-Erythrose 4-phosphate + D-Xylulose 5-phosphate <=> D-Fructose 6-phosphate + D-Glyceraldehyde 3-phosphate. D-Fructose 6-phosphate + D-Glyceraldehyde 3-phosphate <=> D-Erythrose 4-phosphate + D-Xylulose 5-phosphate (R01067, EC 2.2.1.1). Catalysed by transketolase: tkt, WCV66_23940, WCV66_23945.
(9) D-Fructose 6-phosphate <=> alpha-D-Glucose 6-phosphate. Reaction R13199 (WCV66_08260), as in step 2 of reaction sequence 1.
(10) alpha-D-Glucose 6-phosphate <=> beta-D-Glucose 6-phosphate (R02739, EC 5.3.1.9). Catalysed by glucose-6-phosphate isomerase: WCV66_08260.

[Reaction sequence 11 (genes listed for only part of it)]
(1) Acetyl-CoA <=> Pyruvate. 2 Reduced ferredoxin + Acetyl-CoA + CO2 + 2 H+ <=> 2 Oxidized ferredoxin + Pyruvate + CoA (R01196, EC 1.2.7.11). Catalysed by 2-oxoglutarate/2-oxoacid ferredoxin oxidoreductase subunit alpha: WCV66_19415; 2-oxoglutarate/2-oxoacid ferredoxin oxidoreductase subunit beta: WCV66_19410.
(2) Pyruvate => Phosphoenolpyruvate. Reaction R00199 or R00206. No gene is listed for this step.
(3) Phosphoenolpyruvate => Oxaloacetate. Orthophosphate + Oxaloacetate <=> H2O + Phosphoenolpyruvate + CO2 (R00345, EC 4.1.1.31). Catalysed by phosphoenolpyruvate carboxylase: ppc (WCV66_23440).
  Alternative to steps 2-3: Pyruvate => Oxaloacetate. ATP + Pyruvate + HCO3- <=> ADP + Orthophosphate + Oxaloacetate (R00344, EC 6.4.1.1). Catalysed by pyruvate carboxylase: pyc (WCV66_20530).
(4) Oxaloacetate <=> (S)-Malate. Reaction R00342 (mdh), as in step 10 of reaction sequence 2.
(5) (S)-Malate <=> Fumarate. Reaction R01082 (WCV66_00845, fumC), as in step 9 of reaction sequence 2.
(6) Fumarate <=> Succinate. Reaction R02164 (sdhA, sdhB, WCV66_10940), as in step 8 of reaction sequence 2.
(7) Succinate <=> Succinyl-CoA. Reaction R00405 (sucD, sucC), as in step 7 of reaction sequence 2.
(8) Succinyl-CoA <=> 2-Oxoglutarate. Reaction R01197 (WCV66_19415, WCV66_19410), as in the alternative to steps 4-5 of reaction sequence 2.
(9) 2-Oxoglutarate <=> Isocitrate. Reaction R00267 (icd), as in step 3 of reaction sequence 2.
(10) Isocitrate => cis-Aconitate. Reaction R01900 (acnA), as in step 2 of reaction sequence 2.
(11) cis-Aconitate => Citrate. Reaction R01325 (acnA), as in step 2 of reaction sequence 2.
(12) Citrate => (3S)-Citryl-CoA. Reaction R01322. No gene is listed for this step.
(13) (3S)-Citryl-CoA => Oxaloacetate + Acetyl-CoA. Reaction R00354. No gene is listed for this step.

[Reaction sequence 12 (genes listed for only part of it)]
(1) D-Gluconic acid => 2-Dehydro-3-deoxy-D-gluconate. Reaction R01538. No gene is listed for this step.
(2) 2-Dehydro-3-deoxy-D-gluconate => 2-Dehydro-3-deoxy-6-phospho-D-gluconate. ATP + 2-Dehydro-3-deoxy-D-gluconate <=> ADP + 2-Dehydro-3-deoxy-6-phospho-D-gluconate (R01541, EC 2.7.1.45). Catalysed by 2-dehydro-3-deoxygluconokinase: WCV66_06335, WCV66_06590, WCV66_22705, WCV66_23420.
(3) 2-Dehydro-3-deoxy-6-phospho-D-gluconate <=> D-Glyceraldehyde 3-phosphate + Pyruvate (R05605, EC 4.1.2.14). Catalysed by 2-dehydro-3-deoxyphosphogluconate aldolase / (4S)-4-hydroxy-2-oxoglutarate aldolase: WCV66_06340, WCV66_22165, WCV66_23415.
(4) D-Glyceraldehyde 3-phosphate <=> 3-Phospho-D-glyceroyl phosphate. Reaction R01061 (gap, WCV66_10765), as in step 6 of reaction sequence 1. Alternatively: Reaction R01063 (WCV66_10765), as in step 6 of reaction sequence 1.
(5) 3-Phospho-D-glyceroyl phosphate <=> 3-Phospho-D-glycerate. Reaction R01512 (WCV66_06675), as in step 7 of reaction sequence 1.

[Reaction sequence 13]
(1) Propanoyl-CoA => (S)-Methylmalonyl-CoA. ATP + Propanoyl-CoA + HCO3- <=> ADP + Orthophosphate + (S)-Methylmalonyl-CoA (R01859, EC 6.4.1.3). Catalysed by propionyl-CoA carboxylase beta subunit: WCV66_12800.
(2) (S)-Methylmalonyl-CoA => (R)-Methylmalonyl-CoA. (R)-Methylmalonyl-CoA <=> (S)-Methylmalonyl-CoA (R02765, EC 5.1.99.1). Catalysed by methylmalonyl-CoA/ethylmalonyl-CoA epimerase: mce (WCV66_12795), WCV66_15110.
(3) (R)-Methylmalonyl-CoA <=> Succinyl-CoA (R00833, EC 5.4.99.2). Catalysed by methylmalonyl-CoA mutase: WCV66_12745, scpA (WCV66_12750).

[Further reactions]
  Acetyl-CoA => Malonyl-CoA. ATP + Acetyl-CoA + HCO3- <=> ADP + Orthophosphate + Malonyl-CoA (R00742, EC 6.4.1.2). Catalysed by acetyl-CoA carboxylase, biotin carboxylase subunit: accC (WCV66_12515), WCV66_15400; acetyl-CoA carboxylase carboxyl transferase subunit alpha: accA (WCV66_10675); acetyl-CoA carboxylase carboxyl transferase subunit beta: accD (WCV66_10670); acetyl-CoA carboxylase biotin carboxyl carrier protein: accB (WCV66_12510), WCV66_15370.
  Crotonoyl-CoA <=> (S)-3-Hydroxybutanoyl-CoA. (S)-3-Hydroxybutanoyl-CoA <=> Crotonoyl-CoA + H2O (R03026, EC 4.2.1.150). Catalysed by short-chain-enoyl-CoA hydratase: WCV66_15405.
  (S)-3-Hydroxybutanoyl-CoA <=> Acetoacetyl-CoA. (S)-3-Hydroxybutanoyl-CoA + NAD+ <=> Acetoacetyl-CoA + NADH + H+ (R01975, EC 1.1.1.35). Catalysed by 3-hydroxyacyl-CoA dehydrogenase: WCV66_07695.
  Acetoacetyl-CoA <=> Acetyl-CoA. 2 Acetyl-CoA <=> CoA + Acetoacetyl-CoA (R00238, EC 2.3.1.9). Catalysed by acetyl-CoA C-acetyltransferase: WCV66_04610, WCV66_22075, WCV66_26200.
  (2S)-Ethylmalonyl-CoA <=> (2R)-Ethylmalonyl-CoA (R09979, EC 5.1.99.1). Catalysed by methylmalonyl-CoA/ethylmalonyl-CoA epimerase: mce, WCV66_15110.
  D-Erythrose 4-phosphate + Glycerone phosphate => Sedoheptulose 1,7-bisphosphate. Sedoheptulose 1,7-bisphosphate <=> Glycerone phosphate + D-Erythrose 4-phosphate (R01829, EC 4.1.2.13). Catalysed by fructose-bisphosphate aldolase, class II: WCV66_04660, WCV66_06940.
  Hydrogen peroxide => Oxygen. 2 Hydrogen peroxide <=> Oxygen + 2 H2O (R00009, EC 1.11.1.6). Catalysed by catalase: WCV66_00055, katA (WCV66_18785).
  Glycine => L-Serine. 5,10-Methylenetetrahydrofolate + Glycine + H2O <=> Tetrahydrofolate + L-Serine (R00945, EC 2.1.2.1). Catalysed by glycine hydroxymethyltransferase: glyA (WCV66_04805).
  (S)-Malate <=> Pyruvate. (S)-Malate + NAD+ <=> Pyruvate + CO2 + NADH + H+ (R00214, EC 1.1.1.38). Catalysed by malate dehydrogenase (oxaloacetate-decarboxylating): WCV66_09155, WCV66_10660, WCV66_20875, WCV66_24830.
  Acetate => Acetyl-CoA. ATP + Acetate + CoA <=> AMP + Diphosphate + Acetyl-CoA (R00235, EC 6.2.1.1). Catalysed by acetyl-CoA synthetase: acsA (WCV66_10460), WCV66_10520.
  Formate + Tetrahydrofolate => 10-Formyltetrahydrofolate. Tetrahydrofolate + Formate + ATP <=> ADP + Orthophosphate + 10-Formyltetrahydrofolate (R00943, EC 6.3.4.3). Catalysed by formate--tetrahydrofolate ligase: WCV66_13895.
  10-Formyltetrahydrofolate => 5,10-Methenyltetrahydrofolate. 5,10-Methenyltetrahydrofolate + H2O <=> 10-Formyltetrahydrofolate + H+ (R01655, EC 3.5.4.9). Catalysed by methylenetetrahydrofolate dehydrogenase (NADP+) / methenyltetrahydrofolate cyclohydrolase: folD (WCV66_12530).
  5,10-Methenyltetrahydrofolate => 5,10-Methylenetetrahydrofolate. 5,10-Methylenetetrahydrofolate + NADP+ <=> 5,10-Methenyltetrahydrofolate + NADPH (R01220, EC 1.5.1.5). Catalysed by methylenetetrahydrofolate dehydrogenase (NADP+) / methenyltetrahydrofolate cyclohydrolase: folD.
  Propanoyl-CoA => Propenoyl-CoA. Electron-transferring flavoprotein + Propanoyl-CoA <=> Reduced electron-transferring flavoprotein + Propenoyl-CoA (R04432, EC 1.3.8.1). Catalysed by butyryl-CoA dehydrogenase: WCV66_04625.
  3-Oxopropanoate => Acetyl-CoA. 3-Oxopropanoate + CoA + NAD+ <=> Acetyl-CoA + CO2 + NADH + H+ (R00705, EC 1.2.1.18, 1.2.1.27). Catalysed by malonate-semialdehyde dehydrogenase (acetylating) / methylmalonate-semialdehyde dehydrogenase: WCV66_02325, WCV66_03885, WCV66_15755.
  3-Oxopropanoate => Acetyl-CoA. 3-Oxopropanoate + CoA + NADP+ <=> Acetyl-CoA + CO2 + NADPH + H+ (R00706, EC 1.2.1.18). Catalysed by malonate-semialdehyde dehydrogenase (acetylating) / methylmalonate-semialdehyde dehydrogenase: WCV66_02325, WCV66_03885, WCV66_15755.
  Oxaloacetate => Phosphoenolpyruvate. ATP + Oxaloacetate <=> ADP + Phosphoenolpyruvate + CO2 (R00341, EC 4.1.1.49). Catalysed by phosphoenolpyruvate carboxykinase (ATP): pckA (WCV66_10100).
  D-Ribose 5-phosphate <=> 5-Phospho-alpha-D-ribose 1-diphosphate. ATP + D-Ribose 5-phosphate <=> AMP + 5-Phospho-alpha-D-ribose 1-diphosphate (R01049, EC 2.7.6.1). Catalysed by ribose-phosphate pyrophosphokinase: WCV66_03200, WCV66_18390.
  2-Oxoglutarate <=> L-Glutamate. L-Glutamate + NADP+ + H2O <=> 2-Oxoglutarate + Ammonia + NADPH + H+ (R00248, EC 1.4.1.3). Catalysed by glutamate dehydrogenase (NAD(P)+): WCV66_01340, WCV66_07085.
  (Z)-But-2-ene-1,2,3-tricarboxylate <=> (2S,3R)-3-Hydroxybutane-1,2,3-tricarboxylate. (2S,3R)-3-Hydroxybutane-1,2,3-tricarboxylate <=> (Z)-But-2-ene-1,2,3-tricarboxylate + H2O (R04425, EC 4.2.1.99). Catalysed by aconitate hydratase A / 2-methylisocitrate dehydratase: acnA.
  Pyruvate => Acetyl-CoA. Pyruvate + CoA + NAD+ <=> Acetyl-CoA + CO2 + NADH + H+ (R00209, EC 1.2.1.104). Catalysed by pyruvate dehydrogenase E1 component subunit alpha: pdhA (WCV66_20660); pyruvate dehydrogenase E1 component subunit beta: WCV66_20655; dihydrolipoyl dehydrogenase: lpdA; pyruvate dehydrogenase E2 component (dihydrolipoyllysine-residue acetyltransferase): WCV66_20650.
  Butanoyl-CoA => Crotonoyl-CoA. Butanoyl-CoA + FAD <=> FADH2 + Crotonoyl-CoA (R01175, EC 1.3.8.1). Catalysed by butyryl-CoA dehydrogenase: WCV66_04625.
  (S)-3-Hydroxybutanoyl-CoA <=> Acetoacetyl-CoA. (S)-3-Hydroxybutanoyl-CoA + NADP+ <=> Acetoacetyl-CoA + NADPH + H+ (R01976, EC 1.1.1.157). Catalysed by 3-hydroxybutyryl-CoA dehydrogenase: WCV66_04615.
  2-Oxoglutarate => Succinyl-CoA. 2-Oxoglutarate + CoA + NAD+ <=> Succinyl-CoA + CO2 + NADH + H+ (R08549, EC 1.2.1.105). Catalysed by 2-oxoglutarate dehydrogenase E1 component: sucA; dihydrolipoyl dehydrogenase: lpdA; 2-oxoglutarate dehydrogenase E2 component (dihydrolipoamide succinyltransferase): odhB.
  alpha-D-Glucose 6-phosphate <=> beta-D-Fructose 6-phosphate (R02740, EC 5.3.1.9). Catalysed by glucose-6-phosphate isomerase: WCV66_08260.
  L-Serine => Ammonia + Pyruvate. L-Serine <=> Pyruvate + Ammonia (R00220, EC 4.3.1.17, 4.3.1.19). Catalysed by L-serine dehydratase: sdaAA (WCV66_22270), sdaAB (WCV66_22275); threonine dehydratase: ilvA (WCV66_13975).
  D-Gluconic acid => 6-Phospho-D-gluconate. ATP + D-Gluconic acid <=> ADP + 6-Phospho-D-gluconate (R01737, EC 2.7.1.12). Catalysed by gluconokinase: gntK (WCV66_03785).
  Formaldehyde => Formate. S-(Hydroxymethyl)glutathione + NAD+ <=> S-Formylglutathione + NADH + H+ (R06983, EC 1.1.1.284). Catalysed by S-(hydroxymethyl)glutathione dehydrogenase / alcohol dehydrogenase: WCV66_19395, WCV66_25280.
  Links beta-D-Glucose and D-Glucono-1,5-lactone. beta-D-Glucose + NAD+ <=> D-Glucono-1,5-lactone + NADH + H+ (R01520, EC 1.1.1.47). Catalysed by glucose 1-dehydrogenase: WCV66_08990.
  Links beta-D-Glucose and D-Glucono-1,5-lactone. beta-D-Glucose + NADP+ <=> D-Glucono-1,5-lactone + NADPH + H+ (R01521, EC 1.1.1.47). Catalysed by glucose 1-dehydrogenase: WCV66_08990.

This pathway is Carbon metabolism - Metabacillus rhizosphaerae.
KEGG pathway mrl01200
Class: Pathway map

[Modules complete in this genome]
  Serine biosynthesis, glycerate-3P => serine (M00020)
  Cysteine biosynthesis, serine => cysteine (M00021)
  Formaldehyde assimilation, ribulose monophosphate pathway (M00345)
  Citrate cycle, first carbon oxidation, oxaloacetate => 2-oxoglutarate (M00010)
  Citrate cycle, second carbon oxidation, 2-oxoglutarate => oxaloacetate (M00011)
  Glyoxylate cycle (M00012)
  Glycolysis, core module involving three-carbon compounds (M00002)
  PRPP biosynthesis, ribose-5P => PRPP (M00005)
  Pentose phosphate pathway, oxidative phase, glucose-6P => ribulose-5P (M00006)
  Glycolysis (Embden-Meyerhof pathway), glucose => pyruvate (M00001)
  Citrate cycle (TCA cycle, Krebs cycle) (M00009)
  Glycine cleavage system (M00621)
  Phosphate acetyltransferase-acetate kinase pathway, acetyl-CoA => acetate (M00579)
  Pentose phosphate pathway, archaea, fructose-6P => ribose-5P (M00580)
  CAM (Crassulacean acid metabolism), dark (M00168)
  Pyruvate oxidation, pyruvate => acetyl-CoA (M00307)
